One subsystem of Path2Models BMID000000142132, a genome-scale metabolic model of Escherichia coli O78:H11 (strain H10407 / ETEC): 25 reactions and 15 genes.
The model assigns no subsystems; reactions are grouped by the KEGG pathway of their KEGG reaction, so a group may be only a fragment of its pathway. Arrows are two-way because the pipeline did not curate directions.

- (6R)-5,10-methylenetetrahydrofolate + dUMP <=> dTMP + dihydrofolate(2-) in the intracellular. 5,10-Methylenetetrahydrofolate:dUMP C-methyltransferase (EC 2.1.1.45), encoded by ETEC_3014. KEGG R02101.
- H(+) + NADH(2-) + dihydrofolate(2-) <=> (6S)-5,6,7,8-tetrahydrofolate + NAD(+) in the intracellular. 5,6,7,8-tetrahydrofolate:NAD+ oxidoreductase (EC 1.5.1.3), encoded by ETEC_0048 or ETEC_1640. KEGG R00936.
- H(+) + NADH(2-) + folate <=> dihydrofolate(2-) + NAD(+) in the intracellular. dihydrofolate:NAD+ oxidoreductase (EC 1.5.1.3), encoded by ETEC_0048. KEGG R02235.
- H(+) + dihydrofolate(2-) + NADPH <=> NADP(+) + (6S)-5,6,7,8-tetrahydrofolate in the intracellular. 5,6,7,8-tetrahydrofolate:NADP+ oxidoreductase (EC 1.5.1.3), encoded by ETEC_0048 or ETEC_1640. KEGG R00939.
- H(+) + NADPH + folate <=> dihydrofolate(2-) + NADP(+) in the intracellular. dihydrofolate:NADP+ oxidoreductase (EC 1.5.1.3), encoded by ETEC_0048. KEGG R02236.
- H(+) + (6R)-5,10-methylenetetrahydrofolate + NADPH <=> 5-methyltetrahydrofolate(2-) + NADP(+) in the intracellular. 5-methyltetrahydrofolate:NADP+ oxidoreductase (EC 1.5.1.20, 1.7.99.5), encoded by ETEC_4210. KEGG R01224.
- L-methionine zwitterion + (6S)-5,6,7,8-tetrahydrofolate <=> homocysteine zwitterion + 5-methyltetrahydrofolate(2-) in the intracellular. 5-Methyltetrahydrofolate:L-homocysteine S-methyltransferase (EC 2.1.1.13, 2.1.1.14), encoded by ETEC_4274 or ETEC_4106. KEGG R00946.
- H(+) + NADH(2-) + (6R)-5,10-methylenetetrahydrofolate <=> 5-methyltetrahydrofolate(2-) + NAD(+) in the intracellular. 5-methyltetrahydrofolate:NAD+ oxidoreductase (EC 1.5.1.20), encoded by ETEC_4210. KEGG R07168.
- 2 H(+) + 2 reduced ferredoxin + (6R)-5,10-methylenetetrahydrofolate <=> 2 oxidized ferredoxin + 5-methyltetrahydrofolate(2-) in the intracellular. 5-methyltetrahydrofolate:ferredoxin oxidoreductase (EC 1.5.7.1), encoded by ETEC_4210. KEGG R01217.
- 2 H(+) + 2 NADH(2-) + folate <=> (6S)-5,6,7,8-tetrahydrofolate + 2 NAD(+) in the intracellular. 5,6,7,8-tetrahydrofolate:NAD+ oxidoreductase (EC 1.5.1.3), encoded by ETEC_0048. KEGG R00937.
- (6R)-5,10-methylenetetrahydrofolate + NAD(+) <=> NADH(2-) + (6R)-5,10-methenyltetrahydrofolate in the intracellular. 5,10-methylenetetrahydrofolate:NAD+ oxidoreductase (EC 1.5.1.15, 1.5.1.5), encoded by ETEC_0581. KEGG R01218.
- H2O + N(1)-(5-phospho-D-ribosyl)glycinamide(1-) + (6R)-5,10-methenyltetrahydrofolate <=> 2 H(+) + N(2)-formyl-N(1)-(5-phospho-D-ribosyl)glycinamide(2-) + (6S)-5,6,7,8-tetrahydrofolate in the intracellular. R04326 (EC 2.1.2.2), encoded by ETEC_1882 or ETEC_2605. KEGG R04326.
- H(+) + N(2)-formyl-N(1)-(5-phospho-D-ribosyl)glycinamide(2-) + (6S)-5,6,7,8-tetrahydrofolate <=> 10-formyltetrahydrofolate(2-) + N(1)-(5-phospho-D-ribosyl)glycinamide(1-) in the intracellular. 10-Formyltetrahydrofolate:5'-phosphoribosylglycinamide formyltransferase (EC 2.1.2.2), encoded by ETEC_1882 or ETEC_2605 or ETEC_4265. KEGG R04325.
- 10-formyltetrahydrofolate(2-) + 5-amino-1-(5-phospho-D-ribosyl)imidazole-4-carboxamide(2-) <=> 5-formamido-1-(5-phospho-D-ribosyl)imidazole-4-carboxamide(2-) + (6S)-5,6,7,8-tetrahydrofolate in the intracellular. 10-Formyltetrahydrofolate:5'-phosphoribosyl-5-amino-4-imidazolecarboxamide formyltransferase (EC 2.1.2.3), encoded by ETEC_4265 or ETEC_1882 or ETEC_2605. KEGG R04560.
- (6R)-5,10-methylenetetrahydrofolate + H2O + glycine <=> L-serine + (6S)-5,6,7,8-tetrahydrofolate in the intracellular. 5,10-Methylenetetrahydrofolate:glycine hydroxymethyltransferase (EC 2.1.2.1), encoded by ETEC_2708 or ETEC_3098. KEGG R00945.
- NH4(+) + dihydrolipoylprotein + (6R)-5,10-methylenetetrahydrofolate <=> (6S)-5,6,7,8-tetrahydrofolate + S(8)-aminomethyldihydrolipoylprotein in the intracellular. S-aminomethyldihydrolipoylprotein:(6S)-tetrahydrofolate aminomethyltransferase (ammonia-forming) (EC 2.1.2.10), encoded by ETEC_3098 or ETEC_2708. KEGG R04125.
- H2O + 10-formyltetrahydrofolate(2-) <=> H(+) + formate + (6S)-5,6,7,8-tetrahydrofolate in the intracellular. 10-Formyltetrahydrofolate amidohydrolase (EC 3.5.1.10), encoded by ETEC_1336. KEGG R00944.
- ATP + formate + (6S)-5,6,7,8-tetrahydrofolate <=> 10-formyltetrahydrofolate(2-) + ADP + phosphate in the intracellular. Formate:tetrahydrofolate ligase (ADP-forming) (EC 3.5.4.9, 6.3.4.3), encoded by ETEC_1882 or ETEC_2605 or ETEC_4265. KEGG R00943.
- H2O + (6R)-5,10-methenyltetrahydrofolate <=> H(+) + 10-formyltetrahydrofolate(2-) in the intracellular. 5,10-Methenyltetrahydrofolate 5-hydrolase (decyclizing) (EC 3.5.4.9, 6.3.4.3), encoded by ETEC_0581. KEGG R01655.
- (6S)-5,6,7,8-tetrahydrofolate + N-formylmethionyl-tRNA(fMet) <=> 10-formyltetrahydrofolate(2-) + Met-tRNA(Met) in the intracellular. 10-Formyltetrahydrofolate:L-methionyl-tRNA N-formyltransferase (EC 2.1.2.9), encoded by ETEC_3539. KEGG R03940.
- 2 H(+) + 2 NADPH + folate <=> 2 NADP(+) + (6S)-5,6,7,8-tetrahydrofolate in the intracellular. 5,6,7,8-tetrahydrofolate:NADP+ oxidoreductase (EC 1.5.1.3), encoded by ETEC_0048. KEGG R00940.
- (6R)-5,10-methylenetetrahydrofolate + NADP(+) <=> (6R)-5,10-methenyltetrahydrofolate + NADPH in the intracellular. 5,10-methylenetetrahydrofolate:NADP+ oxidoreductase (EC 1.5.1.5), encoded by ETEC_0581. KEGG R01220.
- H(+) + ATP + 5-Formyltetrahydrofolate <=> H(+) + (6R)-5,10-methenyltetrahydrofolate + ADP + phosphate in the intracellular. 5-Formyltetrahydrofolate cyclo-ligase (ADP-forming) (EC 6.3.3.2), encoded by ETEC_3104. KEGG R02301.
- H2O + (6R)-5,10-methenyltetrahydrofolate <=> H(+) + 5-Formyltetrahydrofolate in the intracellular. S-Aminomethyldihydrolipoylprotein:(6S)-tetrahydrofolate aminomethyltransferase (ammonia-forming) (EC 2.1.2.10), encoded by ETEC_3098. KEGG R02300.
- D-alanine zwitterion + (6R)-5,10-methylenetetrahydrofolate + H2O <=> 2-methylserine zwitterion + (6S)-5,6,7,8-tetrahydrofolate in the intracellular. 5,10-Methylenetetrahydrofolate:D-alanine 2-hydroxymethyltransferase (EC 2.1.2.7), encoded by ETEC_2708 or ETEC_3098. KEGG R01225.

Subsystem: One carbon pool by folate